HT29 (SysBioChalmers/EnzymeConstrained_humanModels): Fatty acid activation (endoplasmic reticular)
Organism: Homo sapiens
55 reactions and 6 genes.

reaction | equation | compartment | EC | gene rule | PMID
Long-Chain-Fatty-Acid Coenzyme A Ligase | AMP + lauroyl-CoA + PPi <-> ATP + CoA + lauric acid | endoplasmic reticulum | 6.2.1.3 | ACSL4 or ACSL3 or SLC27A2 or ACSL1 or ACSL5 | -
Long-Chain-Fatty-Acid Coenzyme A Ligase | AMP + PPi + tridecanoyl-CoA <-> ATP + CoA + tridecylic acid | endoplasmic reticulum | 6.2.1.3 | ACSL4 or ACSL3 or SLC27A2 or ACSL1 or ACSL5 | -
Long-Chain-Fatty-Acid Coenzyme A Ligase | AMP + myristoyl-CoA + PPi <-> ATP + CoA + myristic acid | endoplasmic reticulum | 6.2.1.3 | ACSL4 or ACSL3 or SLC27A2 or ACSL1 or ACSL5 | -
Long-Chain-Fatty-Acid Coenzyme A Ligase | 5-tetradecenoyl-CoA + AMP + PPi <-> ATP + CoA + physeteric acid | endoplasmic reticulum | 6.2.1.3 | ACSL4 or ACSL3 or SLC27A2 or ACSL1 or ACSL5 | -
Long-Chain-Fatty-Acid Coenzyme A Ligase | (9E)-tetradecenoic acid + ATP + CoA <-> (9E)-tetradecenoyl-CoA + AMP + PPi | endoplasmic reticulum | 6.2.1.3 | ACSL4 or ACSL3 or SLC27A2 or ACSL1 or ACSL5 | -
Long-Chain-Fatty-Acid Coenzyme A Ligase | (7Z)-tetradecenoic acid + ATP + CoA <-> (7Z)-tetradecenoyl-CoA + AMP + PPi | endoplasmic reticulum | 6.2.1.3 | ACSL4 or ACSL3 or SLC27A2 or ACSL1 or ACSL5 | -
Long-Chain-Fatty-Acid Coenzyme A Ligase | AMP + pentadecanoyl-CoA + PPi <-> ATP + CoA + pentadecylic acid | endoplasmic reticulum | 6.2.1.3 | ACSL4 or ACSL3 or SLC27A2 or ACSL1 or ACSL5 | -
HMR_2949 | AMP + palmitoyl-CoA + PPi <-> ATP + CoA + palmitate | endoplasmic reticulum | 6.2.1.3 | ACSL4 or ACSL3 or SLC27A2 or ACSL1 or ACSL5 | 8584017, 10548543, 17379924, 17681178
Long-Chain-Fatty-Acid Coenzyme A Ligase | 7-hexadecenoyl-CoA + AMP + PPi <-> 7-palmitoleic acid + ATP + CoA | endoplasmic reticulum | 6.2.1.3 | ACSL4 or ACSL3 or SLC27A2 or ACSL1 or ACSL5 | -
HMR_2952 | AMP + palmitoleoyl-CoA + PPi <-> ATP + CoA + palmitolate | endoplasmic reticulum | 6.2.1.3 | ACSL4 or ACSL3 or SLC27A2 or ACSL1 or ACSL5 | 8584017, 9784915, 10479480
Long-Chain-Fatty-Acid Coenzyme A Ligase | AMP + heptadecanoyl-CoA + PPi <-> ATP + CoA + margaric acid | endoplasmic reticulum | 6.2.1.3 | ACSL4 or ACSL3 or SLC27A2 or ACSL1 or ACSL5 | -
Long-Chain-Fatty-Acid Coenzyme A Ligase | (10Z)-heptadecenoic acid + ATP + CoA <-> (10Z)-heptadecenoyl-CoA + AMP + PPi | endoplasmic reticulum | 6.2.1.3 | ACSL4 or ACSL3 or SLC27A2 or ACSL1 or ACSL5 | -
Long-Chain-Fatty-Acid Coenzyme A Ligase | 9-heptadecenoyl-CoA + AMP + PPi <-> 9-heptadecylenic acid + ATP + CoA | endoplasmic reticulum | 6.2.1.3 | ACSL4 or ACSL3 or SLC27A2 or ACSL1 or ACSL5 | -
Long-Chain-Fatty-Acid Coenzyme A Ligase | AMP + PPi + stearoyl-CoA <-> ATP + CoA + stearate | endoplasmic reticulum | 6.2.1.3 | ACSL4 or ACOT2 or ACSL3 or SLC27A2 or ACSL1 or ACSL5 | 8584017
HMR_2959 | ATP + CoA + oleate -> AMP + oleoyl-CoA + PPi | endoplasmic reticulum | 6.2.1.3 | ACSL4 or ACSL3 or SLC27A2 or ACSL1 or ACSL5 | 8584017
Long-Chain-Fatty-Acid Coenzyme A Ligase | (9E)-octadecenoyl-CoA + AMP + PPi <-> ATP + CoA + elaidate | endoplasmic reticulum | 6.2.1.3 | ACSL4 or ACSL3 or SLC27A2 or ACSL1 or ACSL5 | -
Long-Chain-Fatty-Acid Coenzyme A Ligase | (13Z)-octadecenoic acid + ATP + CoA <-> (13Z)-octadecenoyl-CoA + AMP + PPi | endoplasmic reticulum | 6.2.1.3 | ACSL4 or ACSL3 or SLC27A2 or ACSL1 or ACSL5 | -
Long-Chain-Fatty-Acid Coenzyme A Ligase | AMP + cis-vaccenoyl-CoA + PPi <-> ATP + cis-vaccenic acid + CoA | endoplasmic reticulum | 6.2.1.3 | ACSL4 or ACSL3 or SLC27A2 or ACSL1 or ACSL5 | -
Long-Chain-Fatty-Acid Coenzyme A Ligase | (6Z,9Z)-octadecadienoic acid + ATP + CoA <-> (6Z,9Z)-octadecadienoyl-CoA + AMP + PPi | endoplasmic reticulum | 6.2.1.3 | ACSL4 or ACSL3 or SLC27A2 or ACSL1 or ACSL5 | -
Long-Chain-Fatty-Acid Coenzyme A Ligase | AMP + nonadecanoyl-CoA + PPi <-> ATP + CoA + nonadecylic acid | endoplasmic reticulum | 6.2.1.3 | ACSL4 or ACSL3 or SLC27A2 or ACSL1 or ACSL5 | -
Long-Chain-Fatty-Acid Coenzyme A Ligase | AMP + eicosanoyl-CoA + PPi <-> ATP + CoA + eicosanoate | endoplasmic reticulum | 6.2.1.3 | ACSL4 or ACSL3 or SLC27A2 or ACSL1 or ACSL5 | -
Long-Chain-Fatty-Acid Coenzyme A Ligase | (11Z)-eicosenoyl-CoA + AMP + PPi <-> ATP + cis-gondoic acid + CoA | endoplasmic reticulum | 6.2.1.3 | ACSL4 or ACSL3 or SLC27A2 or ACSL1 or ACSL5 | -
Long-Chain-Fatty-Acid Coenzyme A Ligase | (13Z)-eicosenoic acid + ATP + CoA <-> (13Z)-eicosenoyl-CoA + AMP + PPi | endoplasmic reticulum | 6.2.1.3 | ACSL4 or ACSL3 or SLC27A2 or ACSL1 or ACSL5 | -
Long-Chain-Fatty-Acid Coenzyme A Ligase | 9-eicosenoic acid + ATP + CoA <-> 9-eicosenoyl-CoA + AMP + PPi | endoplasmic reticulum | 6.2.1.3 | ACSL4 or ACSL3 or SLC27A2 or ACSL1 or ACSL5 | -
Long-Chain-Fatty-Acid Coenzyme A Ligase | (8Z,11Z)-eicosadienoyl-CoA + AMP + PPi <-> 8,11-eicosadienoic acid + ATP + CoA | endoplasmic reticulum | 6.2.1.3 | ACSL4 or ACSL3 or SLC27A2 or ACSL1 or ACSL5 | -
Long-Chain-Fatty-Acid Coenzyme A Ligase | (5Z,8Z,11Z)-eicosatrienoyl-CoA + AMP + PPi <-> ATP + CoA + mead acid | endoplasmic reticulum | 6.2.1.3 | ACSL4 or ACSL3 or SLC27A2 or ACSL1 or ACSL5 | -
Long-Chain-Fatty-Acid Coenzyme A Ligase | AMP + heneicosanoyl-CoA + PPi <-> ATP + CoA + henicosanoic acid | endoplasmic reticulum | 6.2.1.3 | ACSL4 or ACSL3 or SLC27A2 or ACSL1 or ACSL5 | -
Long-Chain-Fatty-Acid Coenzyme A Ligase | AMP + docosanoyl-CoA + PPi <-> ATP + behenic acid + CoA | endoplasmic reticulum | 6.2.1.3 | ACSL4 or ACSL3 or SLC27A2 or ACSL1 or ACSL5 | -
Long-Chain-Fatty-Acid Coenzyme A Ligase | (13Z)-docosenoyl-CoA + AMP + PPi <-> ATP + cis-erucic acid + CoA | endoplasmic reticulum | 6.2.1.3 | ACSL4 or ACSL3 or SLC27A2 or ACSL1 or ACSL5 | -
Long-Chain-Fatty-Acid Coenzyme A Ligase | (11Z)-docosenoyl-CoA + AMP + PPi <-> ATP + cis-cetoleic acid + CoA | endoplasmic reticulum | 6.2.1.3 | ACSL4 or ACSL3 or SLC27A2 or ACSL1 or ACSL5 | -
Long-Chain-Fatty-Acid Coenzyme A Ligase | AMP + PPi + tricosanoyl-CoA <-> ATP + CoA + tricosanoic acid | endoplasmic reticulum | 6.2.1.3 | ACSL4 or ACSL3 or SLC27A2 or ACSL1 or ACSL5 | -
Long-Chain-Fatty-Acid Coenzyme A Ligase | AMP + PPi + tetracosanoyl-CoA <-> ATP + CoA + lignocerate | endoplasmic reticulum | 6.2.1.3 | ACSL4 or ACSL3 or SLC27A2 or ACSL1 or ACSL5 | -
Long-Chain-Fatty-Acid Coenzyme A Ligase | (15Z)-tetracosenoyl-CoA + AMP + PPi <-> ATP + CoA + nervonic acid | endoplasmic reticulum | 6.2.1.3 | ACSL4 or ACSL3 or SLC27A2 or ACSL1 or ACSL5 | -
Long-Chain-Fatty-Acid Coenzyme A Ligase | AMP + hexacosanoyl-CoA + PPi <-> ATP + cerotic acid + CoA | endoplasmic reticulum | 6.2.1.3 | ACSL4 or ACSL3 or SLC27A2 or ACSL1 or ACSL5 | -
Long-Chain-Fatty-Acid Coenzyme A Ligase | AMP + hexacosenoyl-CoA + PPi <-> ATP + CoA + ximenic acid | endoplasmic reticulum | 6.2.1.3 | ACSL4 or ACSL3 or SLC27A2 or ACSL1 or ACSL5 | -
HMR_2981 | AMP + linolenoyl-CoA + PPi <-> ATP + CoA + linolenate | endoplasmic reticulum | 6.2.1.3 | ACSL4 or ACSL3 or SLC27A2 or ACSL1 or ACSL5 | -
Long-Chain-Fatty-Acid Coenzyme A Ligase | (6Z,9Z,12Z,15Z)-octadecatetraenoyl-CoA + AMP + PPi <-> ATP + CoA + stearidonic acid | endoplasmic reticulum | 6.2.1.3 | ACSL4 or ACSL3 or SLC27A2 or ACSL1 or ACSL5 | -
Long-Chain-Fatty-Acid Coenzyme A Ligase | (8Z,11Z,14Z,17Z)-eicosatetraenoyl-CoA + AMP + PPi <-> ATP + CoA + omega-3-arachidonic acid | endoplasmic reticulum | 6.2.1.3 | ACSL4 or ACSL3 or SLC27A2 or ACSL1 or ACSL5 | -
HMR_2984 | (5Z,8Z,11Z,14Z,17Z)-eicosapentaenoyl-CoA + AMP + PPi <-> ATP + CoA + EPA | endoplasmic reticulum | 6.2.1.3 | ACSL4 or ACSL3 or SLC27A2 or ACSL1 or ACSL5 | 10479480, 9784915
Long-Chain-Fatty-Acid Coenzyme A Ligase | (7Z,10Z,13Z,16Z,19Z)-docosapentaenoyl-CoA + AMP + PPi <-> ATP + CoA + DPA | endoplasmic reticulum | 6.2.1.3 | ACSL4 or ACSL3 or SLC27A2 or ACSL1 or ACSL5 | -
Long-Chain-Fatty-Acid Coenzyme A Ligase | (9Z,12Z,15Z,18Z,21Z)-TPA + ATP + CoA <-> (9Z,12Z,15Z,18Z,21Z)-tetracosapentaenoyl-CoA + AMP + PPi | endoplasmic reticulum | 6.2.1.3 | ACSL4 or ACSL3 or SLC27A2 or ACSL1 or ACSL5 | -
HMR_2987 | (6Z,9Z,12Z,15Z,18Z,21Z)-THA + ATP + CoA <-> (6Z,9Z,12Z,15Z,18Z,21Z)-tetracosahexaenoyl-CoA + AMP + PPi | endoplasmic reticulum | 6.2.1.3 | ACSL4 or ACSL3 or SLC27A2 or ACSL1 or ACSL5 | 9784915
Long-Chain-Fatty-Acid Coenzyme A Ligase | (4Z,7Z,10Z,13Z,16Z,19Z)-docosahexaenoyl-CoA + AMP + PPi <-> ATP + CoA + DHA | endoplasmic reticulum | 6.2.1.3 | ACSL4 or ACSL3 or SLC27A2 or ACSL1 or ACSL5 | -
Long-Chain-Fatty-Acid Coenzyme A Ligase | (11Z,14Z,17Z)-eicosatrienoic acid + ATP + CoA <-> (11Z,14Z,17Z)-eicosatrienoyl-CoA + AMP + PPi | endoplasmic reticulum | 6.2.1.3 | ACSL4 or ACSL3 or SLC27A2 or ACSL1 or ACSL5 | -
Long-Chain-Fatty-Acid Coenzyme A Ligase | 13,16,19-docosatrienoic acid + ATP + CoA <-> 13,16,19-docosatrienoyl-CoA + AMP + PPi | endoplasmic reticulum | 6.2.1.3 | ACSL4 or ACSL3 or SLC27A2 or ACSL1 or ACSL5 | -
HMR_2991 | AMP + linoleoyl-CoA + PPi <-> ATP + CoA + linoleate | endoplasmic reticulum | 6.2.1.3 | ACSL4 or ACSL3 or SLC27A2 or ACSL1 or ACSL5 | 8584017
HMR_2992 | AMP + gamma-linolenoyl-CoA + PPi <-> ATP + CoA + gamma-linolenate | endoplasmic reticulum | 6.2.1.3 | ACSL4 or ACSL3 or SLC27A2 or ACSL1 or ACSL5 | 8584017
Long-Chain-Fatty-Acid Coenzyme A Ligase | AMP + dihomo-gamma-linolenoyl-CoA + PPi <-> ATP + CoA + dihomo-gamma-linolenate | endoplasmic reticulum | 6.2.1.3 | ACSL4 or ACSL3 or SLC27A2 or ACSL1 or ACSL5 | -
HMR_2996 | AMP + arachidonyl-CoA + PPi <-> arachidonate + ATP + CoA | endoplasmic reticulum | 6.2.1.3 | ACSL4 or ACSL3 or SLC27A2 or ACSL1 or ACSL5 | 8584017, 12525535, 11889465
Long-Chain-Fatty-Acid Coenzyme A Ligase | (7Z,10Z,13Z,16Z)-docosatetraenoyl-CoA + AMP + PPi <-> adrenic acid + ATP + CoA | endoplasmic reticulum | 6.2.1.3 | ACSL4 or ACSL3 or SLC27A2 or ACSL1 or ACSL5 | -
Long-Chain-Fatty-Acid Coenzyme A Ligase | (9Z,12Z,15Z,18Z)-TTA + ATP + CoA <-> (9Z,12Z,15Z,18Z)-tetracosatetraenoyl-CoA + AMP + PPi | endoplasmic reticulum | 6.2.1.3 | ACSL4 or ACSL3 or SLC27A2 or ACSL1 or ACSL5 | -
HMR_3000 | (6Z,9Z,12Z,15Z,18Z)-TPA + ATP + CoA <-> (6Z,9Z,12Z,15Z,18Z)-tetracosapentaenoyl-CoA + AMP + PPi | endoplasmic reticulum | 6.2.1.3 | ACSL4 or ACSL3 or SLC27A2 or ACSL1 or ACSL5 | 10479480, 9784915
Long-Chain-Fatty-Acid Coenzyme A Ligase | (4Z,7Z,10Z,13Z,16Z)-DPA + ATP + CoA <-> (4Z,7Z,10Z,13Z,16Z)-docosapentaenoyl-CoA + AMP + PPi | endoplasmic reticulum | 6.2.1.3 | ACSL4 or ACSL3 or SLC27A2 or ACSL1 or ACSL5 | -
Long-Chain-Fatty-Acid Coenzyme A Ligase | (11Z,14Z)-eicosadienoic acid + ATP + CoA <-> (11Z,14Z)-eicosadienoyl-CoA + AMP + PPi | endoplasmic reticulum | 6.2.1.3 | ACSL4 or ACSL3 or SLC27A2 or ACSL1 or ACSL5 | -
Long-Chain-Fatty-Acid Coenzyme A Ligase | (13Z,16Z)-docosadienoic acid + ATP + CoA <-> (13Z,16Z)-docosadienoyl-CoA + AMP + PPi | endoplasmic reticulum | 6.2.1.3 | ACSL4 or ACSL3 or SLC27A2 or ACSL1 or ACSL5 | -